One subsystem of Path2Models BMID000000140421, a genome-scale metabolic model of Acidithiobacillus ferrooxidans (strain ATCC 53993): 5 reactions and 9 genes.
The model assigns no subsystems; reactions are grouped by the KEGG pathway of their KEGG reaction, so a group may be only a fragment of its pathway. Arrows are two-way because the pipeline did not curate directions.

- H2O + 4-ammoniobutanal + NAD(+) <=> 2 H(+) + NADH(2-) + 4-aminobutanoate in the intracellular. 4-aminobutanal:NAD+ 1-oxidoreductase (EC 1.2.1.-, 1.2.1.19, 1.2.1.3), encoded by Lferr_1790.
- H2O + 3-ammoniopropanal + NAD(+) <=> 2 H(+) + NADH(2-) + beta-alanine zwitterion in the intracellular. 3-aminopropanal:NAD+ oxidoreductase (EC 1.2.1.-, 1.2.1.19, 1.2.1.3, 1.2.1.5, 1.2.1.8), encoded by Lferr_1790.
- H(+) + diphosphate(3-) + AMP + (R)-pantothenate <=> beta-alanine zwitterion + ATP + (R)-pantoate in the intracellular. (R)-Pantoate:beta-alanine ligase (AMP-forming) (EC 6.3.2.1), encoded by Lferr_1446 or MetaCyc_GHE0_1471_MONOMER.
- H(+) + L-aspartate(1-) <=> CO(2) + beta-alanine zwitterion in the intracellular. L-aspartate 1-carboxy-lyase (beta-alanine-forming) (EC 4.1.1.11, 4.1.1.15), encoded by Lferr_2688 or MetaCyc_GHE0_2743_MONOMER.
- H(+) + 5'-S-methyl-5'-thioadenosine + spermine(4+) <=> spermidine(3+) + S-adenosylmethioninaminium in the intracellular. S-adenosylmethioninamine:spermidine 3-aminopropyltransferase (EC 2.5.1.16, 2.5.1.22), encoded by Lferr_0321 or Lferr_0335 or Lferr_1819 or MetaCyc_GHE0_337_MONOMER.

Genes: Lferr_1790, Lferr_0321, Lferr_0335, Lferr_1819, MetaCyc_GHE0_337_MONOMER, Lferr_1446, MetaCyc_GHE0_1471_MONOMER, Lferr_2688, MetaCyc_GHE0_2743_MONOMER

Subsystem: beta-Alanine metabolism